# beta-Alanine metabolism - Thermococcus sp. P6
KEGG pathway thy00410
Organism: Thermococcus sp. P6 (Prokaryotes > Archaea > Methanobacteriota > Thermococcus)
Derived from the reference map by orthology, which does not show that the pathway is active here.
Class: Metabolism > Metabolism of other amino acids

Reactions
- beta-Alanine <=> 3-Oxopropanoate. beta-Alanine + 2-Oxoglutarate <=> 3-Oxopropanoate + L-Glutamate (R00908, EC 2.6.1.19). Catalysed by 4-aminobutyrate aminotransferase: A3L12_04555, A3L12_04935.
- beta-Alanine => D-4'-Phosphopantothenate. ATP + (R)-4-Phosphopantoate + beta-Alanine <=> AMP + Diphosphate + D-4'-Phosphopantothenate (R09379, EC 6.3.2.36). Catalysed by 4-phosphopantoate---beta-alanine ligase: A3L12_02155.
- L-Aspartate => beta-Alanine. L-Aspartate <=> beta-Alanine + CO2 (R00489, EC 4.1.1.11). Catalysed by tyrosine decarboxylase / aspartate 1-decarboxylase: A3L12_00195.
